Pathway: Ubiquinone and other terpenoid-quinone biosynthesis - Acidithiobacillus caldus SM-1
KEGG pathway acu00130
Organism: Acidithiobacillus caldus SM-1 (Prokaryotes > Bacteria > other Pseudomonadota > Acidithiobacillus)
Genes are placed on KEGG's reference pathway by orthology. The organism may not use every step.
Class: Metabolism > Metabolism of cofactors and vitamins

Ubiquinone (UQ), also called coenzyme Q, and plastoquinone (PQ) are electron carriers in oxidative phosphorylation and photosynthesis, respectively. The quinoid nucleus of ubiquinone is derived from the shikimate pathway; 4-hydroxybenzoate is directly formed from chorismate in bacteria, while it can be formed from either chorismate or tyrosine in yeast. The following biosynthesis of terpenoid moiety involves reactions of prenylation, decarboxylation, and three hydroxylations alternating with three methylations. The order of these reactions are somewhat different between bacteria and yeast. Phylloquinone (vitamin K1), menaquinone (vitamin K2), and tocopherol (vitamin E) are fat-soluble vitamins. Phylloquinone is a compound present in all photosynthetic plants serving as a cofactor for photosystem I-mediated electron transport. Menaquinone is an obligatory component of the electron-transfer pathway in bacteria.

## Ubiquinone biosynthesis, prokaryotes, chorismate (+ polyprenyl-PP) => ubiquinol (module M00117, complete in this genome)
1. Chorismate <=> 4-Hydroxybenzoate. 4-Hydroxybenzoate + Pyruvate <=> Chorismate (R01302, EC 4.1.3.40). Catalysed by chorismate lyase: Atc_0521.
2. 4-Hydroxybenzoate + all-trans-Polyprenyl diphosphate => 4-Hydroxy-3-polyprenylbenzoate. all-trans-Polyprenyl diphosphate + 4-Hydroxybenzoate <=> 4-Hydroxy-3-polyprenylbenzoate + Diphosphate (R05000, EC 2.5.1.39). Catalysed by 4-hydroxybenzoate polyprenyltransferase: Atc_0520.
3. 4-Hydroxy-3-polyprenylbenzoate => 2-Polyprenylphenol. 2-Polyprenylphenol + CO2 <=> 4-Hydroxy-3-polyprenylbenzoate (R04985, EC 4.1.1.98). Catalysed by 4-hydroxy-3-polyprenylbenzoate decarboxylase: Atc_1752; flavin prenyltransferase: Atc_1675.
4. 2-Polyprenylphenol => 2-Polyprenyl-6-hydroxyphenol. 2-Polyprenylphenol + NADPH + H+ + Oxygen <=> 2-Polyprenyl-6-hydroxyphenol + NADP+ + H2O (R08768, EC 1.14.13.240). Catalysed by 2-polyprenylphenol 6-hydroxylase: Atc_1758.
5. 2-Polyprenyl-6-hydroxyphenol => 2-Polyprenyl-6-methoxyphenol. 2-Polyprenyl-6-hydroxyphenol + S-Adenosyl-L-methionine <=> 2-Polyprenyl-6-methoxyphenol + S-Adenosyl-L-homocysteine (R08769, EC 2.1.1.222). Catalysed by 2-polyprenyl-6-hydroxyphenyl methylase / 3-demethylubiquinone-9 3-methyltransferase: Atc_1337.
6. 2-Polyprenyl-6-methoxyphenol => 2-Methoxy-6-all-trans-polyprenyl-1,4-benzoquinol. 2-Polyprenyl-6-methoxyphenol + Oxygen <=> 2-Methoxy-6-all-trans-polyprenyl-1,4-benzoquinol + H2O (R12658, EC 1.14.13.-). Catalysed by 2-octaprenyl-6-methoxyphenol hydroxylase: Atc_1757.
7. 2-Methoxy-6-all-trans-polyprenyl-1,4-benzoquinol => 5-Methoxy-2-methyl-3-(all-trans-polyprenyl)benzene-1,4-diol. S-Adenosyl-L-methionine + 2-Methoxy-6-all-trans-polyprenyl-1,4-benzoquinol <=> S-Adenosyl-L-homocysteine + 5-Methoxy-2-methyl-3-(all-trans-polyprenyl)benzene-1,4-diol (R09737, EC 2.1.1.201). Catalysed by demethylmenaquinone methyltransferase / 2-methoxy-6-polyprenyl-1,4-benzoquinol methylase: Atc_2678.
8. 5-Methoxy-2-methyl-3-(all-trans-polyprenyl)benzene-1,4-diol => 3-Demethylubiquinol. 5-Methoxy-2-methyl-3-(all-trans-polyprenyl)benzene-1,4-diol + Reduced acceptor + Oxygen <=> 3-Demethylubiquinol + Acceptor + H2O (R12067, EC 1.14.99.60). Catalysed by 3-demethoxyubiquinol 3-hydroxylase: Atc_0085.
9. 3-Demethylubiquinol => Ubiquinol. S-Adenosyl-L-methionine + 3-Demethylubiquinol <=> S-Adenosyl-L-homocysteine + Ubiquinol (R12657, EC 2.1.1.64). Catalysed by 2-polyprenyl-6-hydroxyphenyl methylase / 3-demethylubiquinone-9 3-methyltransferase: Atc_1337.

## Further reactions
* Demethylmenaquinol => Menaquinol. Demethylmenaquinol + S-Adenosyl-L-methionine <=> Menaquinol + S-Adenosyl-L-homocysteine (R09736, EC 2.1.1.163). Catalysed by demethylmenaquinone methyltransferase / 2-methoxy-6-polyprenyl-1,4-benzoquinol methylase: Atc_2678.
* Phylloquinone => Phylloquinol. Phylloquinone + NADH + H+ <=> Phylloquinol + NAD+ (R03816, EC 1.6.5.2). Catalysed by NAD(P)H dehydrogenase (quinone): Atc_1094.
* Links 2-Polyprenyl-3-methyl-6-methoxy-1,4-benzoquinone and 2-Polyprenyl-3-methyl-5-hydroxy-6-methoxy-1,4-benzoquinone. 2-Polyprenyl-3-methyl-6-methoxy-1,4-benzoquinone + Reduced acceptor + Oxygen <=> 2-Polyprenyl-3-methyl-5-hydroxy-6-methoxy-1,4-benzoquinone + Acceptor + H2O (R08775, EC 1.14.13.-). Catalysed by 3-demethoxyubiquinol 3-hydroxylase: Atc_0085.
* Menaquinone => Menaquinol. Menaquinone + H+ + NADH <=> Menaquinol + NAD+ (R02964, EC 1.6.5.2). Catalysed by NAD(P)H dehydrogenase (quinone): Atc_1094.
* 2-Polyprenyl-6-methoxyphenol + Oxygen <=> 2-Polyprenyl-6-methoxy-1,4-benzoquinone + H2O (R08773, EC 1.14.13.-). Catalysed by 2-octaprenyl-6-methoxyphenol hydroxylase: Atc_1757.
* 2-Polyprenyl-6-methoxy-1,4-benzoquinone + S-Adenosyl-L-methionine <=> 2-Polyprenyl-3-methyl-6-methoxy-1,4-benzoquinone + S-Adenosyl-L-homocysteine (R08774). Catalysed by demethylmenaquinone methyltransferase / 2-methoxy-6-polyprenyl-1,4-benzoquinol methylase: Atc_2678.

## Compounds on the reference map, across all species
L-Tyrosine; 4-Hydroxybenzoate; p-Coumaroyl-CoA; Chorismate; Geranyl diphosphate; Geranylgeranyl diphosphate; Ubiquinone; trans-Cinnamate; Homogentisate; 4-Coumarate; Menaquinone; Isochorismate; 3-(4-Hydroxyphenyl)pyruvate; all-trans-Hexaprenyl diphosphate; Ubiquinone-9; Phylloquinone; alpha-Tocopherol; gamma-Tocopherol; 2-Succinylbenzoate; 4-Hydroxybenzoyl-CoA; 2-Succinylbenzoyl-CoA; Phylloquinol; 1,4-Dihydroxy-2-naphthoate; 3-(4-Hydroxyphenyl)lactate; 3-Nonaprenyl-4-hydroxybenzoate; 4-(beta-D-Glucosyloxy)benzoate; all-trans-Nonaprenyl diphosphate; all-trans-Octaprenyl diphosphate; 3-Hexaprenyl-4,5-dihydroxybenzoate; 3-Hexaprenyl-4-hydroxy-5-methoxybenzoate; Phytyl diphosphate; 2-Hexaprenyl-6-methoxyphenol; 2-Hexaprenyl-6-methoxy-1,4-benzoquinone; 2-Hexaprenyl-3-methyl-6-methoxy-1,4-benzoquinone; 2-Hexaprenyl-3-methyl-5-hydroxy-6-methoxy-1,4-benzoquinone; 2-Polyprenylphenol; 3-Octaprenyl-4-hydroxybenzoate; 2-Octaprenylphenol; 2-Octaprenyl-6-hydroxyphenol; 2-Octaprenyl-6-methoxyphenol; 2-Octaprenyl-6-methoxy-1,4-benzoquinone; 2-Octaprenyl-3-methyl-6-methoxy-1,4-benzoquinone; 2-Octaprenyl-3-methyl-5-hydroxy-6-methoxy-1,4-benzoquinone; (1R,6R)-6-Hydroxy-2-succinylcyclohexa-2,4-diene-1-carboxylate; 2-Demethylmenaquinone; Menaquinol; all-trans-Polyprenyl diphosphate; 4-Hydroxy-3-polyprenylbenzoate; Vitamin K1 epoxide; Spirodilactone; Geranylhydroquinone; 2-Phytyl-1,4-naphthoquinone; 3-Hexaprenyl-4-hydroxybenzoate; delta-Tocopherol; beta-Tocopherol; alpha-Tocotrienol; beta-Tocotrienol; gamma-Tocotrienol; delta-Tocotrienol; 1,4-Dihydroxy-2-naphthoyl-CoA; 2-Methyl-6-phytylquinol; 2,3-Dimethyl-5-phytylquinol; 2-Succinyl-5-enolpyruvyl-6-hydroxy-3-cyclohexene-1-carboxylate; Plastoquinol-9; Futalosine; Dehypoxanthine futalosine; Cyclic dehypoxanthine futalosine; 1,4-Dihydroxy-6-naphthoate; Shikonin; all-trans-Decaprenyl diphosphate; 2-Polyprenyl-6-hydroxyphenol; 2-Polyprenyl-6-methoxyphenol; 3,4-Dihydroxy-5-polyprenylbenzoate; 3-Methoxy-4-hydroxy-5-polyprenylbenzoate; 2-Polyprenyl-6-methoxy-1,4-benzoquinone; 2-Polyprenyl-3-methyl-6-methoxy-1,4-benzoquinone; 2-Polyprenyl-3-methyl-5-hydroxy-6-methoxy-1,4-benzoquinone; Ubiquinone-6; Ubiquinone-8; 2-Methyl-6-solanyl-1,4-benzoquinol; Geranyl-hydroxybenzoate; 3''-Hydroxy-geranylhydroquinone; Deoxyshikonin; Dihydroechinofuran; Dihydroshikonofuran; 2,3-Epoxymenaquinone; 6-Geranylgeranyl-2-methylbenzene-1,4-diol; 6-Geranylgeranyl-2,3-dimethylbenzene-1,4-diol; 3-[(1-Carboxyvinyl)oxy]benzoate; 6-Amino-6-deoxyfutalosine

## Modules complete in this genome
* Ubiquinone biosynthesis, prokaryotes, chorismate (+ polyprenyl-PP) => ubiquinol (M00117)
